One subsystem of 1622075.0 (lanl/friendlyNets), a genome-scale metabolic model of Olsenella massiliensis: 12 reactions and 8 genes.
The model file names no subsystems; reactions are grouped by the subsystem or pathway that their identifiers have in BiGG, VMH, KEGG or MetaCyc, so a group may be only a fragment of its pathway.

1. ATP:pantothenate 4'-phosphotransferase, EC 2.7.1.33
   PAN + ATP → ADP + H+ + 4-phosphopantothenate  (cytosol)
   Genes: WP_058271020.1 or WP_058271272.1

2. (R)-4'-Phosphopantothenate:L-cysteine ligase, EC 6.3.2.5
   CTP + L-Cysteine + 4-phosphopantothenate → (R)-4'-Phosphopantothenoyl-L-cysteine + PPi + CMP + 2 H+  (cytosol)
   Genes: WP_148362934.1

3. N-[(R)-4'-Phosphopantothenoyl]-L-cysteine carboxy-lyase, EC 4.1.1.36
   H+ + (R)-4'-Phosphopantothenoyl-L-cysteine → CO2 + Phosphopantetheine  (cytosol)
   Genes: WP_148362934.1

4. ATP:pantetheine-4'-phosphate adenylyltransferase, EC 2.7.7.3
   Phosphopantetheine + ATP → PPi + Dephospho-CoA  (cytosol)
   Genes: WP_058270476.1

5. ATP:dephospho-CoA 3'-phosphotransferase, EC 2.7.1.24
   Dephospho-CoA + ATP → ADP + CoA + H+  (cytosol)
   Genes: WP_058269828.1

6. (R)-4'-Phosphopantothenate:L-cysteine ligase, EC 6.3.2.5, 6.3.2.51
   ATP + L-Cysteine + 4-phosphopantothenate → PPi + AMP + 2 H+ + (R)-4'-Phosphopantothenoyl-L-cysteine  (cytosol)
   Genes: WP_148362934.1

7. ATP:pantothenate 4'-phosphotransferase, EC 2.7.1.33
   N-Pantothenoylcysteine + ATP → ADP + H+ + (R)-4'-Phosphopantothenoyl-L-cysteine  (cytosol)
   Genes: WP_058271020.1 or WP_058271272.1

8. (R)-Pantoate:NADP+ 2-oxidoreductase, EC 1.1.1.169
   Pantoate + NADP ⇌ 2-Dehydropantoate + NADPH + H+  (cytosol)
   Genes: WP_058270577.1

9. ATP:pantothenate 4'-phosphotransferase, EC 2.7.1.33, 2.7.1.34
   Pantetheine + ATP → ADP + H+ + Phosphopantetheine  (cytosol)
   Genes: WP_058271020.1 or WP_058271272.1

10. 2,3-Dihydroxy-3-methylbutanoate:NADP+ oxidoreductase (isomerizing), EC 1.1.1.86
   ALCTT + NADPH + H+ ⇌ NADP + 2,3-Dihydroxy-isovalerate  (cytosol)
   Genes: WP_058270650.1

11. 2,3-Dihydroxy-3-methylbutanoate hydro-lyase, EC 4.2.1.9
   2,3-Dihydroxy-isovalerate → 3-Methyl-2-oxobutanoate + H2O  (cytosol)
   Genes: WP_235815044.1

12. CoA:apo-[acyl-carrier-protein] pantetheinephosphotransferase, EC 2.7.8.-, 2.7.8.7
   CoA + apo-ACP → Adenosine 3-5-bisphosphate + ACP  (cytosol)

Subsystem: Pantothenate and CoA biosynthesis